# Cardiolipin Biosynthesis CL(22:5(7Z,10Z,13Z,16Z,19Z)/18:2(9Z,12Z)/22:5(4Z,7Z,10Z,13Z,16Z)/20:4(5Z,8Z,11Z,14Z)) (SMP0705724)

Organism: Rattus norvegicus
Category: Metabolite Pathway / Metabolic

## Description
Cardiolipin (CL) is an important component of the inner mitochondrial membrane where it constitutes about 20% of the total lipid composition. It is essential for the optimal function of numerous enzymes that are involved in mitochondrial energy metabolism (Wikipedia). Cardiolipin biosynthesis occurs mainly in the mitochondria, but there also exists an alternative synthesis route for CDP-diacylglycerol that takes place in the endoplasmic reticulum. This second route may supplement this pathway. All membrane-localized enzymes are coloured dark green in the image. First, dihydroxyacetone phosphate (or glycerone phosphate) from glycolysis is used by the cytosolic enzyme glycerol-3-phosphate dehydrogenase [NAD(+)] to synthesize sn-glycerol 3-phosphate. Second, the mitochondrial outer membrane enzyme glycerol-3-phosphate acyltransferase esterifies an acyl-group to the sn-1 position of sn-glycerol 3-phosphate to form 1-acyl-sn-glycerol 3-phosphate (lysophosphatidic acid or LPA). Third, the enzyme 1-acyl-sn-glycerol-3-phosphate acyltransferase converts LPA into phosphatidic acid (PA or 1,2-diacyl-sn-glycerol 3-phosphate) by esterifying an acyl-group to the sn-2 position of the glycerol backbone. PA is then transferred to the inner mitochondrial membrane to continue cardiolipin synthesis. Fourth, magnesium-dependent phosphatidate cytidylyltransferase catalyzes the conversion of PA into CDP-diacylglycerol. Fifth, CDP-diacylglycerol--glycerol-3-phosphate 3-phosphatidyltransferase synthesizes phosphatidylglycerophosphate (PGP). Sixth, phosphatidylglycerophosphatase and protein-tyrosine phosphatase dephosphorylates PGP to form phosphatidylglycerol (PG). Last, cardiolipin synthase catalyzes the synthesis of cardiolipin by transferring a phosphatidyl group from a second CDP-diacylglycerol to PG. It requires a divalent metal cation cofactor.

## References
PMID 15057822, PMID 22673903, PMID 15489334, PMID 15632090